Gut microbiome atlas model msp_0175: Pentose and glucuronate interconversions
Organism: Lachnospiraceae bacterium TF01-11 / [Clostridium] sp. CAG:122 (metagenomic species pangenome msp_0175)
15 reactions.
The model file names no subsystems; reactions are grouped by the subsystem or pathway that their identifiers have in BiGG, VMH, KEGG or MetaCyc, so a group may be only a fragment of its pathway.

- H2O + NADP + 2,5-Dioxopentanoate => NADPH + 2-Oxoglutarate + 2 H+ in the cytosol. 2,5-dioxopentanoate:NADP+ 5-oxidoreductase (EC 1.2.1.26), no gene assigned.
- UTP + Glucose-1-phosphate <=> PPi + UDP-glucose in the cytosol. UTP:alpha-D-glucose-1-phosphate uridylyltransferase (EC 2.7.7.9), no gene assigned.
- H2O + 2 NAD + UDP-glucose => 2 NADH + 3 H+ + UDPglucuronate in the cytosol. UDPglucose:NAD+ oxidoreductase (EC 1.1.1.22), no gene assigned.
- NADP + Xylose <=> NADPH + H+ + D-Xylonolactone in the cytosol. D-xylose:NADP+ 1-oxidoreductase (EC 1.1.1.179), no gene assigned.
- ATP + D-Ribulose => ADP + D-Ribulose5-phosphate in the cytosol. ATP:D-ribulose 5-phosphotransferase (EC 2.7.1.16, 2.7.1.47), no gene assigned.
- D-Altronate => H2O + 2-keto-3-deoxygluconate in the cytosol. D-Altronate hydro-lyase (EC 4.2.1.7), no gene assigned.
- ATP + D-Lyxulose => ADP + D-Xylulose5-phosphate in the cytosol. ATP:D-xylulose 5-phosphotransferase (EC 2.7.1.17), no gene assigned.
- L-ribulose-5-phosphate <=> D-Xylulose5-phosphate in the cytosol. L-ribulose-5-phosphate 4-epimerase (EC 5.1.3.4), no gene assigned.
- L-Arabinose <=> L-Ribulose in the cytosol. L-Arabinose ketol-isomerase (EC 5.3.1.4), no gene assigned.
- ATP + L-Ribulose => ADP + L-ribulose-5-phosphate in the cytosol. ATP:L-ribulose 5-phosphotransferase (EC 2.7.1.16), no gene assigned.
- D-Lyxulose <=> D-Lyxose in the cytosol. D-Lyxose ketol-isomerase (EC 5.3.1.15), no gene assigned.
- NAD + D-Mannonate <=> NADH + H+ + D-Fructuronate in the cytosol. D-Mannonate:NAD+ 5-oxidoreductase (EC 1.1.1.57), no gene assigned.
- CTP + Ribitol 5-phosphate <=> PPi + CDP-ribitol in the cytosol. CTP:D-ribitol-5-phosphate cytidylyltransferase (EC 2.7.7.40), no gene assigned.
- H2O + Digalacturonate => 2 D-Galacturonate in the cytosol. rxn05122 (EC 3.2.1.67), no gene assigned.
- H2O + Glucuronide => Alcohol + Glucuronate in the cytosol. beta-D-Glucuronoside glucuronosohydrolase (EC 3.2.1.31), no gene assigned.